553174.6 (emmamglass/ProbioticsAndWomensHealth): Drug metabolism - other enzymes
Organism: Prevotella melaninogenica ATCC 25845
9 reactions and 9 genes.
The model file names no subsystems; reactions are grouped by the subsystem or pathway that their identifiers have in BiGG, VMH, KEGG or MetaCyc, so a group may be only a fragment of its pathway.
Identifiers like dau:Daud_2046 are KEGG genes, often of other species, which seem to stand in for this genome's matching genes.

1. 5'-deoxy-5-fluorocytidine aminohydrolase (rxn11749_c), EC 3.5.4.5
   5'-Deoxy-5-fluorocytidine + H2O + H+ ⇌ Doxifluridine + NH3  (cytosol)
   Genes: dau:Daud_2046 or pmz:HMPREF0659_A6360

2. ATP:5-fluorodeoxyuridine 5'-phosphotransferase (rxn11761_c), EC 2.7.1.21
   Floxuridine + ATP ⇌ 5-Fluorodeoxyuridine monophosphate + ADP + H+  (cytosol)
   Genes: pmz:HMPREF0659_A5428

3. 6-Methylthiopurine 5'-Monophosphate Ribonucleotide:Diphosphate Phospho-D-Ribosyltransferase (rxn11766_c), EC 2.4.2.8
   6-Methylmercaptopurine + PRPP ⇌ 6-Methylthioinosine-5'-monophosphate + PPi + H+  (cytosol)
   Genes: pmz:HMPREF0659_A5381

4. 6-Thioinosine 5'-Monophosphate:Diphosphate Phospho-D-Ribosyltransferase (rxn11765_c), EC 2.4.2.8
   Mercaptopurine + PRPP ⇌ 6-Thioinosine 5'-monophosphate + PPi + H+  (cytosol)
   Genes: pmz:HMPREF0659_A5381

5. 6-thioinosine 5'-monophosphate:NAD+ oxidoreductase (rxn11768_c), EC 1.1.1.205
   H2O + NAD + 6-Thioinosine 5'-monophosphate ⇌ 6-Thioxanthine 5'-monophosphate + NADH + H+  (cytosol)
   Genes: pmz:HMPREF0659_A6175

6. 6-Thioxanthine 5'-Monophosphate:L-Glutamine Amido-Ligase (Amp-Forming) (rxn11772_c), EC 6.3.5.2
   H2O + ATP + L-Glutamine + 6-Thioxanthine 5'-monophosphate ⇌ 6-Thioguanosine monophosphate + PPi + AMP + L-Glutamate + 3 H+  (cytosol)
   Genes: pmz:HMPREF0659_A5937

7. 6-Thioguanosine Monophosphate:Diphosphate Phospho-D-Ribosyltransferase (rxn11773_c), EC 2.4.2.8
   Thioguanine + PRPP ⇌ 6-Thioguanosine monophosphate + PPi + H+  (cytosol)
   Genes: pmz:HMPREF0659_A5381

8. 5-fluorouridine:phosphate alpha-D-ribosyltransferase (rxn11757_c), EC 2.4.2.3
   5-FU + Ribose 1-phosphate → 5-Fluorouridine + Phosphate  (cytosol)
   Genes: pmz:HMPREF0659_A6645

9. ATP:5-fluorouridine 5'-phosphotransferase (rxn11760_c), EC 2.7.1.48
   5-Fluorouridine + ATP ⇌ 5-Fluorouridine monophosphate + ADP + H+  (cytosol)
   Genes: pmz:HMPREF0659_A6356 or pmz:HMPREF0659_A7128

Genes: dau:Daud_2046, pmz:HMPREF0659_A6360, pmz:HMPREF0659_A5428, pmz:HMPREF0659_A5381, pmz:HMPREF0659_A6175, pmz:HMPREF0659_A6356, pmz:HMPREF0659_A7128, pmz:HMPREF0659_A6645, pmz:HMPREF0659_A5937